Peptidoglycan biosynthesis - Helicobacter pylori UM299
KEGG pathway hpym00550
Organism: Helicobacter pylori UM299 (Prokaryotes > Bacteria > Campylobacterota > Helicobacter)
Projected from a reference pathway through KEGG orthologs, so not all of it need apply to this organism.
Class: Metabolism > Glycan biosynthesis and metabolism

[Reactions]
* UDP-N-acetyl-alpha-D-glucosamine => UDP-N-acetyl-3-(1-carboxyvinyl)-D-glucosamine. Phosphoenolpyruvate + UDP-N-acetyl-alpha-D-glucosamine <=> UDP-N-acetyl-3-(1-carboxyvinyl)-D-glucosamine + Orthophosphate (R00660, EC 2.5.1.7). Catalysed by UDP-N-acetylglucosamine 1-carboxyvinyltransferase: K749_01960.
* UDP-N-acetyl-3-(1-carboxyvinyl)-D-glucosamine => UDP-N-acetylmuramate. UDP-N-acetylmuramate + NAD+ <=> UDP-N-acetyl-3-(1-carboxyvinyl)-D-glucosamine + NADH + H+ (R03191, EC 1.3.1.98). Catalysed by UDP-N-acetylmuramate dehydrogenase: murB (K749_06865).
* UDP-N-acetylmuramate => UDP-N-acetylmuramoyl-L-alanine. ATP + UDP-N-acetylmuramate + L-Alanine <=> ADP + Orthophosphate + UDP-N-acetylmuramoyl-L-alanine (R03193, EC 6.3.2.8). Catalysed by UDP-N-acetylmuramate--alanine ligase: K749_01835.
* UDP-N-acetylmuramoyl-L-alanine => UDP-N-acetylmuramoyl-L-alanyl-D-glutamate. ATP + UDP-N-acetylmuramoyl-L-alanine + D-Glutamate <=> ADP + Orthophosphate + UDP-N-acetylmuramoyl-L-alanyl-D-glutamate (R02783, EC 6.3.2.9). Catalysed by UDP-N-acetylmuramoylalanine--D-glutamate ligase: K749_01175.
* UDP-N-acetylmuramoyl-L-alanyl-gamma-D-glutamyl-L-lysine + D-Alanyl-D-alanine => UDPMurNAc(oyl-L-Ala-D-gamma-Glu-L-Lys-D-Ala-D-Ala). ATP + UDP-N-acetylmuramoyl-L-alanyl-gamma-D-glutamyl-L-lysine + D-Alanyl-D-alanine <=> ADP + Orthophosphate + UDPMurNAc(oyl-L-Ala-D-gamma-Glu-L-Lys-D-Ala-D-Ala) (R04573, EC 6.3.2.10). Catalysed by UDP-N-acetylmuramoyl-tripeptide--D-alanyl-D-alanine ligase: K749_02520.
* UDPMurNAc(oyl-L-Ala-D-gamma-Glu-L-Lys-D-Ala-D-Ala) + di-trans,poly-cis-Undecaprenyl phosphate => MurAc(oyl-L-Ala-D-gamma-Glu-L-Lys-D-Ala-D-Ala)-diphospho-undecaprenol. UDPMurNAc(oyl-L-Ala-D-gamma-Glu-L-Lys-D-Ala-D-Ala) + di-trans,poly-cis-Undecaprenyl phosphate <=> UMP + MurAc(oyl-L-Ala-D-gamma-Glu-L-Lys-D-Ala-D-Ala)-diphospho-undecaprenol (R05629, EC 2.7.8.13). Catalysed by phospho-N-acetylmuramoyl-pentapeptide-transferase: K749_01170.
* MurAc(oyl-L-Ala-D-gamma-Glu-L-Lys-D-Ala-D-Ala)-diphospho-undecaprenol => Undecaprenyl-diphospho-N-acetylmuramoyl-(N-acetylglucosamine)-L-alanyl-gamma-D-glutamyl-L-lysyl-D-alanyl-D-alanine. MurAc(oyl-L-Ala-D-gamma-Glu-L-Lys-D-Ala-D-Ala)-diphospho-undecaprenol + UDP-N-acetyl-alpha-D-glucosamine <=> Undecaprenyl-diphospho-N-acetylmuramoyl-(N-acetylglucosamine)-L-alanyl-gamma-D-glutamyl-L-lysyl-D-alanyl-D-alanine + UDP (R05662, EC 2.4.1.227). Catalysed by UDP-N-acetylglucosamine--N-acetylmuramyl-(pentapeptide) pyrophosphoryl-undecaprenol N-acetylglucosamine transferase: K749_08025.
* UDP-N-acetylmuramoyl-L-alanyl-D-glutamate => UDP-N-acetylmuramoyl-L-alanyl-gamma-D-glutamyl-meso-2,6-diaminopimelate. ATP + UDP-N-acetylmuramoyl-L-alanyl-D-glutamate + meso-2,6-Diaminoheptanedioate <=> ADP + Orthophosphate + UDP-N-acetylmuramoyl-L-alanyl-gamma-D-glutamyl-meso-2,6-diaminopimelate (R02788, EC 6.3.2.13). Catalysed by UDP-N-acetylmuramoyl-L-alanyl-D-glutamate--2,6-diaminopimelate ligase: K749_06480.
* UDP-N-acetylmuramoyl-L-alanyl-gamma-D-glutamyl-meso-2,6-diaminopimelate + D-Alanyl-D-alanine => UDP-N-acetylmuramoyl-L-alanyl-D-glutamyl-6-carboxy-L-lysyl-D-alanyl-D-alanine. ATP + UDP-N-acetylmuramoyl-L-alanyl-gamma-D-glutamyl-meso-2,6-diaminopimelate + D-Alanyl-D-alanine <=> ADP + Orthophosphate + UDP-N-acetylmuramoyl-L-alanyl-D-glutamyl-6-carboxy-L-lysyl-D-alanyl-D-alanine (R04617, EC 6.3.2.10). Catalysed by UDP-N-acetylmuramoyl-tripeptide--D-alanyl-D-alanine ligase: K749_02520.
* UDP-N-acetylmuramoyl-L-alanyl-D-glutamyl-6-carboxy-L-lysyl-D-alanyl-D-alanine + di-trans,poly-cis-Undecaprenyl phosphate => Undecaprenyl-diphospho-N-acetylmuramoyl-L-alanyl-D-glutamyl-meso-2,6-diaminopimeloyl-D-alanyl-D-alanine. UDP-N-acetylmuramoyl-L-alanyl-D-glutamyl-6-carboxy-L-lysyl-D-alanyl-D-alanine + di-trans,poly-cis-Undecaprenyl phosphate <=> UMP + Undecaprenyl-diphospho-N-acetylmuramoyl-L-alanyl-D-glutamyl-meso-2,6-diaminopimeloyl-D-alanyl-D-alanine (R05630, EC 2.7.8.13). Catalysed by phospho-N-acetylmuramoyl-pentapeptide-transferase: K749_01170.
* Undecaprenyl-diphospho-N-acetylmuramoyl-L-alanyl-D-glutamyl-meso-2,6-diaminopimeloyl-D-alanyl-D-alanine => Undecaprenyl-diphospho-N-acetylmuramoyl-(N-acetylglucosamine)-L-alanyl-D-glutamyl-meso-2,6-diaminopimeloyl-D-alanyl-D-alanine. Undecaprenyl-diphospho-N-acetylmuramoyl-L-alanyl-D-glutamyl-meso-2,6-diaminopimeloyl-D-alanyl-D-alanine + UDP-N-acetyl-alpha-D-glucosamine <=> Undecaprenyl-diphospho-N-acetylmuramoyl-(N-acetylglucosamine)-L-alanyl-D-glutamyl-meso-2,6-diaminopimeloyl-D-alanyl-D-alanine + UDP (R05032, EC 2.4.1.227). Catalysed by UDP-N-acetylglucosamine--N-acetylmuramyl-(pentapeptide) pyrophosphoryl-undecaprenol N-acetylglucosamine transferase: K749_08025.
* UDP-N-acetyl-3-(1-carboxyvinyl)-D-glucosamine => UDP-N-acetylmuramate. UDP-N-acetylmuramate + NADP+ <=> UDP-N-acetyl-3-(1-carboxyvinyl)-D-glucosamine + NADPH + H+ (R03192, EC 1.3.1.98). Catalysed by UDP-N-acetylmuramate dehydrogenase: murB.
* D-Alanine <=> D-Alanyl-D-alanine. ATP + 2 D-Alanine <=> ADP + Orthophosphate + D-Alanyl-D-alanine (R01150, EC 6.3.2.4). Catalysed by D-alanine-D-alanine ligase: K749_02510.
* trans,trans-Farnesyl diphosphate => di-trans,poly-cis-Undecaprenyl diphosphate. trans,trans-Farnesyl diphosphate + 8 Isopentenyl diphosphate <=> di-trans,poly-cis-Undecaprenyl diphosphate + 8 Diphosphate (R06447, EC 2.5.1.31). Catalysed by undecaprenyl diphosphate synthase: K749_07680.

[Other genes on the map]
* K749_01700: penicillin-binding protein [K05366; EC 2.4.99.28, 3.4.16.4]
* K749_08785: cell division protein FtsW [K03588; EC 2.4.99.28]
* K749_05960: penicillin-binding protein [K05515; EC 3.4.16.4]
* K749_06005: cell division protein FstI [K03587; EC 3.4.16.4]
